KBase model GCF_000015245.1: Starch and sucrose metabolism
Organism: Shewanella amazonensis SB2B
6 reactions and 6 genes.
The model file names no subsystems; reactions are grouped by the subsystem or pathway that their identifiers have in BiGG, VMH, KEGG or MetaCyc, so a group may be only a fragment of its pathway.

- H2O + Maltose → 2 D-Glucose in the cytosol. maltose glucohydrolase (EC 3.2.1.20), encoded by SAMA_RS05805 or (SAMA_RS00795 and SAMA_RS08680).
- Maltose + Maltotetraose ⇌ D-Glucose + Maltopentaose in the cytosol. Amylomaltase (maltotetraose) (EC 2.4.1.25, 2.4.1.8, 3.2.1.20), encoded by SAMA_RS12815.
- Maltose + Maltopentaose ⇌ D-Glucose + Maltohexaose in the cytosol. Amylomaltase (maltopentaose) (EC 2.4.1.25, 2.4.1.8, 3.2.1.20), encoded by SAMA_RS12815.
- Maltose + Amylotriose ⇌ D-Glucose + Maltotetraose in the cytosol. Amylomaltase (maltotriose) (EC 2.4.1.25, 2.4.1.8, 3.2.1.20), encoded by SAMA_RS12815.
- ATP + Glucose-1-phosphate ⇌ PPi + ADPglucose in the cytosol. ATP:alpha-D-glucose-1-phosphate adenylyltransferase (EC 2.7.7.27), encoded by SAMA_RS12795.
- H2O + CELB → 2 beta-D-Glucose in the cytosol. cellobiose glucohydrolase (EC 3.2.1.21), encoded by SAMA_RS07315.

Genes: SAMA_RS05805, SAMA_RS00795, SAMA_RS08680, SAMA_RS12815, SAMA_RS12795, SAMA_RS07315